A KEGG organism pathway
Organism: Bacillus anthracis A0248 (Prokaryotes > Bacteria > Bacilli > Bacillus)
Derived from the reference map by orthology, which does not show that the pathway is active here.

Reaction sequence 1:
1) alpha-D-Glucose => alpha-D-Glucose 6-phosphate. ATP + alpha-D-Glucose <=> ADP + alpha-D-Glucose 6-phosphate (R01786, EC 2.7.1.2). Catalysed by glucokinase: glcK (BAA_4506).
2) alpha-D-Glucose 6-phosphate <=> D-Fructose 6-phosphate (R13199, EC 5.3.1.9). Catalysed by glucose-6-phosphate isomerase: pgi (BAA_5166).
3) D-Fructose 6-phosphate => D-Fructose 1,6-bisphosphate. ATP + D-Fructose 6-phosphate <=> ADP + D-Fructose 1,6-bisphosphate (R00756, EC 2.7.1.11). Catalysed by 6-phosphofructokinase 1: pfkA (BAA_4855).
4) D-Fructose 1,6-bisphosphate <=> Glycerone phosphate + D-Glyceraldehyde 3-phosphate (R01068, EC 4.1.2.13). Catalysed by fructose-bisphosphate aldolase, class II: fba1 (BAA_2574), fba2 (BAA_5605).
5) Glycerone phosphate <=> D-Glyceraldehyde 3-phosphate. D-Glyceraldehyde 3-phosphate <=> Glycerone phosphate (R01015, EC 5.3.1.1). Catalysed by triosephosphate isomerase (TIM): tpi (BAA_5396).
6) D-Glyceraldehyde 3-phosphate <=> 3-Phospho-D-glyceroyl phosphate. D-Glyceraldehyde 3-phosphate + Orthophosphate + NAD+ <=> 3-Phospho-D-glyceroyl phosphate + NADH + H+ (R01061, EC 1.2.1.12, 1.2.1.59). Catalysed by glyceraldehyde 3-phosphate dehydrogenase (phosphorylating): gap2 (BAA_5398); glyceraldehyde-3-phosphate dehydrogenase (NAD(P)+) (phosphorylating): gap1 (BAA_4838). Alternatively: D-Glyceraldehyde 3-phosphate + Orthophosphate + NADP+ <=> 3-Phospho-D-glyceroyl phosphate + NADPH + H+ (R01063, EC 1.2.1.59). Catalysed by glyceraldehyde-3-phosphate dehydrogenase (NAD(P)+) (phosphorylating): gap1.
7) 3-Phospho-D-glyceroyl phosphate <=> 3-Phospho-D-glycerate. ATP + 3-Phospho-D-glycerate <=> ADP + 3-Phospho-D-glyceroyl phosphate (R01512, EC 2.7.2.3). Catalysed by phosphoglycerate kinase: pgk (BAA_5397).
8) 3-Phospho-D-glycerate <=> 2-Phospho-D-glycerate. 2-Phospho-D-glycerate <=> 3-Phospho-D-glycerate (R01518, EC 5.4.2.11, 5.4.2.12). Catalysed by 2,3-bisphosphoglycerate-dependent phosphoglycerate mutase: BAA_1819, BAA_2142, gpm (BAA_2544), BAA_3901, BAA_5239; 2,3-bisphosphoglycerate-independent phosphoglycerate mutase: gpmI (BAA_5395).
9) 2-Phospho-D-glycerate <=> Phosphoenolpyruvate. 2-Phospho-D-glycerate <=> Phosphoenolpyruvate + H2O (R00658, EC 4.2.1.11). Catalysed by enolase 1/2/3: eno (BAA_5394).
10) Phosphoenolpyruvate => Pyruvate. ATP + Pyruvate <=> ADP + Phosphoenolpyruvate (R00200, EC 2.7.1.40). Catalysed by pyruvate kinase: pykA1 (BAA_3417), pyk (BAA_4854).

Reaction sequence 2:
1) Oxaloacetate => Phosphoenolpyruvate. ATP + Oxaloacetate <=> ADP + Phosphoenolpyruvate + CO2 (R00341, EC 4.1.1.49). Catalysed by phosphoenolpyruvate carboxykinase (ATP): pckA (BAA_5034).
2) Phosphoenolpyruvate <=> 2-Phospho-D-glycerate. Reaction R00658 (eno), as in step 9 of reaction sequence 1.
3) 2-Phospho-D-glycerate <=> 3-Phospho-D-glycerate. Reaction R01518 (BAA_1819, BAA_2142, gpm, BAA_3901, BAA_5239, gpmI), as in step 8 of reaction sequence 1.
4) 3-Phospho-D-glycerate <=> 3-Phospho-D-glyceroyl phosphate. Reaction R01512 (pgk), as in step 7 of reaction sequence 1.
5) 3-Phospho-D-glyceroyl phosphate <=> D-Glyceraldehyde 3-phosphate. Reaction R01061 (gap2, gap1), as in step 6 of reaction sequence 1. Alternatively: Reaction R01063 (gap1), as in step 6 of reaction sequence 1.
6) D-Glyceraldehyde 3-phosphate <=> Glycerone phosphate. Reaction R01015 (tpi), as in step 5 of reaction sequence 1.
7) Glycerone phosphate + D-Glyceraldehyde 3-phosphate <=> D-Fructose 1,6-bisphosphate. Reaction R01068 (fba1, fba2), as in step 4 of reaction sequence 1.
8) D-Fructose 1,6-bisphosphate => D-Fructose 6-phosphate. D-Fructose 1,6-bisphosphate + H2O <=> D-Fructose 6-phosphate + Orthophosphate (R00762, EC 3.1.3.11). Catalysed by fructose-1,6-bisphosphatase II: fbp1 (BAA_5231), fbp2 (BAA_5603).

Reaction sequence 3:
1) Pyruvate + Thiamin diphosphate => 2-(alpha-Hydroxyethyl)thiamine diphosphate. Pyruvate + Thiamin diphosphate <=> 2-(alpha-Hydroxyethyl)thiamine diphosphate + CO2 (R00014, EC 1.2.4.1). Catalysed by pyruvate dehydrogenase E1 component subunit alpha: pdhA (BAA_4207); pyruvate dehydrogenase E1 component subunit beta: pdhB (BAA_4206).
2) 2-(alpha-Hydroxyethyl)thiamine diphosphate + Enzyme N6-(lipoyl)lysine <=> [Dihydrolipoyllysine-residue acetyltransferase] S-acetyldihydrolipoyllysine + Thiamin diphosphate (R03270, EC 1.2.4.1). Catalysed by pyruvate dehydrogenase E1 component subunit alpha: pdhA; pyruvate dehydrogenase E1 component subunit beta: pdhB.
3) [Dihydrolipoyllysine-residue acetyltransferase] S-acetyldihydrolipoyllysine <=> Acetyl-CoA + Enzyme N6-(dihydrolipoyl)lysine. Acetyl-CoA + Enzyme N6-(dihydrolipoyl)lysine <=> CoA + [Dihydrolipoyllysine-residue acetyltransferase] S-acetyldihydrolipoyllysine (R02569, EC 2.3.1.12). Catalysed by pyruvate dehydrogenase E2 component (dihydrolipoyllysine-residue acetyltransferase): acoC (BAA_2837), pdhC (BAA_4205).
  Alternative to steps 1-3: Pyruvate => Acetyl-CoA. Pyruvate + CoA + NAD+ <=> Acetyl-CoA + CO2 + NADH + H+ (R00209, EC 1.2.1.104). Catalysed by pyruvate dehydrogenase E1 component subunit alpha: pdhA; pyruvate dehydrogenase E1 component subunit beta: pdhB; dihydrolipoyl dehydrogenase: acoL (BAA_2836), pdhD (BAA_4204), bfmbC (BAA_4404); pyruvate dehydrogenase E2 component (dihydrolipoyllysine-residue acetyltransferase): acoC, pdhC. Alternatively: 2 Reduced ferredoxin + Acetyl-CoA + CO2 + 2 H+ <=> 2 Oxidized ferredoxin + Pyruvate + CoA (R01196, EC 1.2.7.11). Catalysed by 2-oxoglutarate/2-oxoacid ferredoxin oxidoreductase subunit alpha: BAA_3935; 2-oxoglutarate/2-oxoacid ferredoxin oxidoreductase subunit beta: BAA_3934.
4) Enzyme N6-(dihydrolipoyl)lysine <=> Enzyme N6-(lipoyl)lysine. Enzyme N6-(dihydrolipoyl)lysine + NAD+ <=> Enzyme N6-(lipoyl)lysine + NADH + H+ (R07618, EC 1.8.1.4). Catalysed by dihydrolipoyl dehydrogenase: acoL, pdhD, bfmbC.

Further reactions:
  beta-D-Glucose => beta-D-Glucose 6-phosphate. ATP + beta-D-Glucose <=> ADP + beta-D-Glucose 6-phosphate (R01600, EC 2.7.1.2). Catalysed by glucokinase: glcK.
  alpha-D-Glucose 6-phosphate <=> beta-D-Glucose 6-phosphate (R02739, EC 5.3.1.9). Catalysed by glucose-6-phosphate isomerase: pgi.
  alpha-D-Glucose 6-phosphate <=> beta-D-Fructose 6-phosphate (R02740, EC 5.3.1.9). Catalysed by glucose-6-phosphate isomerase: pgi.
  D-Glyceraldehyde 3-phosphate => 3-Phospho-D-glycerate. D-Glyceraldehyde 3-phosphate + NADP+ + H2O <=> 3-Phospho-D-glycerate + NADPH + H+ (R01058, EC 1.2.1.9). Catalysed by glyceraldehyde-3-phosphate dehydrogenase (NADP+): gapN (BAA_0957).
  Acetate => Acetyl-CoA. ATP + Acetate + CoA <=> AMP + Diphosphate + Acetyl-CoA (R00235, EC 6.2.1.1). Catalysed by acetyl-CoA synthetase: BAA_2612, BAA_4907, acsA (BAA_4926).
  Acetaldehyde <=> Acetate. Acetaldehyde + NAD+ + H2O <=> Acetate + NADH + H+ (R00710, EC 1.2.1.3). Catalysed by aldehyde dehydrogenase (NAD+): BAA_1364, BAA_2893, dhaS (BAA_3638).
  (S)-Lactate <=> Pyruvate. (S)-Lactate + NAD+ <=> Pyruvate + NADH + H+ (R00703, EC 1.1.1.27). Catalysed by L-lactate dehydrogenase: ldh1 (BAA_1993), ldh2 (BAA_5136), ldh3 (BAA_5272).
  Ethanol <=> Acetaldehyde. Ethanol + NAD+ <=> Acetaldehyde + NADH + H+ (R00754, EC 1.1.1.1). Catalysed by alcohol dehydrogenase: BAA_2648; S-(hydroxymethyl)glutathione dehydrogenase / alcohol dehydrogenase: BAA_3180; acetaldehyde dehydrogenase / alcohol dehydrogenase: BAA_4619; alcohol dehydrogenase, propanol-preferring: BAA_2330.
  D-Glucose 1-phosphate <=> alpha-D-Glucose 6-phosphate (R00959, EC 5.4.2.2). Catalysed by phosphoglucomutase: BAA_5189.
  D-Glucose => alpha-D-Glucose 6-phosphate. Protein N(pi)-phospho-L-histidine + D-Glucose <=> Protein histidine + alpha-D-Glucose 6-phosphate (R02738, EC 2.7.1.199). Catalysed by sugar PTS system EIIA component: BAA_5590; glucose PTS system EIICBA or EIICB component: ptsG (BAA_4292).
  Salicin => Salicin 6-phosphate. Protein N(pi)-phospho-L-histidine + Salicin <=> Protein histidine + Salicin 6-phosphate (R04394, EC 2.7.1.-). Catalysed by sugar PTS system EIIA component: BAA_5590.
  Salicin 6-phosphate => beta-D-Glucose 6-phosphate. Salicin 6-phosphate + H2O <=> Salicyl alcohol + beta-D-Glucose 6-phosphate (R05134, EC 3.2.1.86). Catalysed by 6-phospho-beta-glucosidase: celF (BAA_5469).
  Arbutin => Arbutin 6-phosphate. Protein N(pi)-phospho-L-histidine + Arbutin <=> Protein histidine + Arbutin 6-phosphate (R05132, EC 2.7.1.-). Catalysed by sugar PTS system EIIA component: BAA_5590.
  Arbutin 6-phosphate => beta-D-Glucose 6-phosphate. Arbutin 6-phosphate + H2O <=> Hydroquinone + beta-D-Glucose 6-phosphate (R05133, EC 3.2.1.86). Catalysed by 6-phospho-beta-glucosidase: celF.

Name of this pathway: Glycolysis / Gluconeogenesis - Bacillus anthracis A0248
KEGG pathway bai00010
Class: Metabolism > Carbohydrate metabolism

Modules complete in this genome:
  Glycolysis, core module involving three-carbon compounds (M00002)
  Gluconeogenesis, oxaloacetate => fructose-6P (M00003)
  Glycolysis (Embden-Meyerhof pathway), glucose => pyruvate (M00001)
  Pyruvate oxidation, pyruvate => acetyl-CoA (M00307)
